guanosine ribonucleotides de novo biosynthesis in an organism or community that the file does not name
Subsystem of Rectum.out.p_ctg.gfa.seq.fa.len.linear.fa.bin.1271 (ParkinsonLab/ChickenGIT_modeling), a genome-scale metabolic model of an organism or community that the file does not name. It holds 5 reactions and 2 genes.

1. IMP:NAD+ oxidoreductase (rxn00834_c0), EC 1.1.1.205, 1.2.1.14
   H2O + NAD + IMP <-> H+ + NADH + XMP  (cytosol)
   Genes: sequence_1_333225_334667
   KEGG R01130; MetaNetX MNXR100830

2. Xanthosine-5'-phosphate:ammonia ligase (AMP-forming) (rxn00916_c0), EC 6.3.5.2, 6.3.4.1
   ATP + NH3 + XMP -> PPi + 3 H+ + AMP + GMP  (cytosol)
   Genes: sequence_1_334752_336275
   KEGG R01230; MetaNetX MNXR100383

3. Xanthosine-5'-phosphate:L-glutamine amido-ligase (AMP-forming) (rxn00917_c0), EC 6.3.5.2, 6.3.4.1
   H2O + ATP + L-Glutamine + XMP -> PPi + 3 H+ + AMP + L-Glutamate + GMP  (cytosol)
   Genes: sequence_1_334752_336275
   KEGG R01231; MetaNetX MNXR100384

4. 6-thioinosine 5'-monophosphate:NAD+ oxidoreductase (rxn11768_c0), EC 1.1.1.205, 1.2.1.14
   H2O + NAD + 6-Thioinosine 5'-monophosphate <-> H+ + NADH + 6-Thioxanthine 5'-monophosphate  (cytosol)
   Genes: sequence_1_333225_334667
   KEGG R08240; MetaNetX MNXR95106

5. 6-thioxanthine 5'-monophosphate:L-glutamine amido-ligase (AMP-forming) (rxn11772_c0), EC 6.3.5.2, 6.3.4.1
   H2O + ATP + L-Glutamine + 6-Thioxanthine 5'-monophosphate -> PPi + 3 H+ + AMP + L-Glutamate + 6-Thioguanosine monophosphate  (cytosol)
   Genes: sequence_1_334752_336275
   KEGG R08244; MetaNetX MNXR95107